A KEGG organism pathway
Organism: Sulfolobus acidocaldarius N8 (Prokaryotes > Archaea > Thermoproteota > Sulfolobus)
The steps and any description are KEGG's general ones. This genome's genes are matched to them by orthology.
Only part of this genome's gene assignments is listed here.

Reactions
  Sphingosine 1-phosphate => Ethanolamine phosphate. Sphingosine 1-phosphate <=> Ethanolamine phosphate + Hexadecenal (R06516, EC 4.1.2.27). Catalysed by sphinganine-1-phosphate aldolase: SacN8_05130.
  Sphinganine 1-phosphate => Ethanolamine phosphate. Sphinganine 1-phosphate <=> Ethanolamine phosphate + Hexadecanal (R02464, EC 4.1.2.27). Catalysed by sphinganine-1-phosphate aldolase: SacN8_05130.
  Lactosylceramide => Glucosylceramide. Lactosylceramide + H2O <=> Glucosylceramide + D-Galactose (R03355, EC 3.2.1.23). Catalysed by beta-galactosidase: SacN8_09030.

Name of this pathway: Sphingolipid metabolism - Sulfolobus acidocaldarius N8
KEGG pathway sacn00600
Class: Metabolism > Lipid metabolism
